One subsystem of Published model iAbaylyiV4, a genome-scale metabolic model of Acinetobacter baylyi ADP1: 6 reactions and 3 genes.
The model file names no subsystems; reactions are grouped by the subsystem or pathway that their identifiers have in BiGG, VMH, KEGG or MetaCyc, so a group may be only a fragment of its pathway.

- imp + h2o => inosine + phosphate in the cytosol. imp nucleotidase, encoded by ACIAD_RS00065 [ACIAD0015] or surE [ACIAD1227].
- inosine + h2o => hypoxanthine + ribose in the cytosol. inosine nucleosidase, encoded by ACIAD_RS10910 [ACIAD2386].
- h2o + xanthosine-5-phosphate => phosphate + xanthosine in the cytosol. xmp nucleotidase, encoded by ACIAD_RS00065 [ACIAD0015] or surE [ACIAD1227].
- h2o + xanthosine => ribose + xanthine in the cytosol. xanthosine hydrolase, encoded by ACIAD_RS10910 [ACIAD2386].
- gmp + h2o => guanosine + phosphate in the cytosol. dgmp nucleotidase, encoded by ACIAD_RS00065 [ACIAD0015] or surE [ACIAD1227].
- guanosine + h2o => guanine + ribose in the cytosol. guanosine hydrolase, encoded by ACIAD_RS10910 [ACIAD2386].

Subsystem: superpathway of purines degradation in plants